Path2Models BMID000000141172: Limonene and pinene degradation
Organism: Bacillus cereus (strain AH187)
4 reactions and 5 genes.
The model assigns no subsystems; reactions are grouped by the KEGG pathway of their KEGG reaction, so a group may be only a fragment of its pathway. Arrows are two-way because the pipeline did not curate directions.

- H2O + Myrtenol + an oxidized electron acceptor <-> AH2 + dioxygen + alpha-pinene in the intracellular. alpha-Pinene dehydrogenase (EC 1.14.-.-), encoded by BCAH187_A1008 or BCAH187_A2696.
- H2O + pinocarveol <-> 2 H(+) + dioxygen + alpha-pinene + 2 e(-) in the intracellular. alpha-Pinene monooxygenase (EC 1.14.-.-), encoded by BCAH187_A1008 or BCAH187_A2696.
- H2O + perillyl aldehyde + NAD(+) <-> 2 H(+) + NADH(2-) + perillate in the intracellular. Aldehyde:NAD+ oxidoreductase (EC 1.2.1.3), encoded by BCAH187_A1438 or BCAH187_A2882.
- CoA + 2,6-Dimethyl-5-methylene-3-oxo-heptanoyl-CoA <-> propionyl-CoA(4-) + 3-Isopropylbut-3-enoyl-CoA in the intracellular. 2,6-Dimethyl-5-methylene-3-oxo-heptanoyl-CoA C-acetyltransferase (EC 2.3.1.-), encoded by BCAH187_A1505.

Genes: BCAH187_A1008, BCAH187_A2696, BCAH187_A1438, BCAH187_A2882, BCAH187_A1505